Phospholipid Biosynthesis CL(16:0/19:0cycw7/19:0cycw7/18:1(9Z)) (SMP0001429, PW001413)

Organism: Escherichia coli
Category: Metabolic

Steps:
1. Dihydroxyacetone phosphate + Hydrogen Ion + NADPH => NADP + Glycerol 3-phosphate; catalyst: glycerol-3-phosphate dehydrogenase (aerobic) (gpsA); EC 1.1.1.94
2. Acyl carrier protein (acpP) + Glycerol 3-phosphate => Acyl carrier protein (acpP) + LPA(18:1(9Z)/0:0); catalyst: Glycerol-3-phosphate acyltransferase (plsB)
3. LPA(18:1(9Z)/0:0) + Stearoyl-CoA => Coenzyme A + DG(19:1(9Z)/18:1(9Z)/0:0); catalyst: 1-acyl-sn-glycerol-3-phosphate acyltransferase (plsC)
4. Cytidine triphosphate + Hydrogen Ion + DG(19:1(9Z)/18:1(9Z)/0:0) => CDP-DG(19:1(9Z)/18:1(9Z)) + Pyrophosphate; catalyst: Phosphatidate cytidylyltransferase (cdsA)
5. CDP-DG(19:1(9Z)/18:1(9Z)) + L-Serine => Cytidine monophosphate + PS(16:0/18:0) + Hydrogen Ion; catalyst: CDP-diacylglycerol--serine O-phosphatidyltransferase (pssA)
6. CDP-DG(19:1(9Z)/18:1(9Z)) + Glycerol 3-phosphate => Cytidine monophosphate + PGP(16:0/16:0) + Hydrogen Ion; catalyst: CDP-diacylglycerol--glycerol-3-phosphate 3-phosphatidyltransferase (pgsA); EC 2.7.8.5
7. Acyl carrier protein (acpP) + LPA(18:1(9Z)/0:0) => Acyl carrier protein (acpP) + DG(19:1(9Z)/18:1(9Z)/0:0); catalyst: 1-acyl-sn-glycerol-3-phosphate acyltransferase (plsC)
8. Octadecenoyl-CoA (N-C18:1CoA) + Glycerol 3-phosphate => Coenzyme A + LPA(18:1(9Z)/0:0); catalyst: Glycerol-3-phosphate acyltransferase (plsB)
9. Water + PGP(16:0/18:1(9Z)) => PG(16:0/18:1(9Z)) + Phosphate; catalyst: phosphatidylglycerophosphatase (pgpB, pgpA)
10. PE(19:iso/19:iso) + PG(16:0/18:1(9Z)) => Ethanolamine + CL(16:0/19:0cycv8c/19:0cycv8c/18:1(9Z)); catalyst: cardiolipin synthase c (clsC)
11. PS(18:0/20:0) + Hydrogen Ion => Carbon dioxide + PE(19:iso/19:0cycv8c); catalyst: Phosphatidylserine decarboxylase proenzyme (psd)

Linked pathways:
glycolysis and pyruvate dehydrogenase (SMP00807)

Proteins:
1-acyl-sn-glycerol-3-phosphate acyltransferase (plsC, P26647); Glycerol-3-phosphate dehydrogenase [NAD(P)+] (gpsA, P0A6S7); Phosphatidylglycerophosphatase A (pgpA, P18200); CDP-diacylglycerol--serine O-phosphatidyltransferase (pssA, P23830); Acyl carrier protein (acpP, P0A6A8); Glycerol-3-phosphate acyltransferase (plsB, P0A7A7); CDP-diacylglycerol--glycerol-3-phosphate 3-phosphatidyltransferase (pgsA, P0ABF8); cardiolipin synthase c (clsC, P75919); Phosphatidate cytidylyltransferase (cdsA, P0ABG1); Phosphatidylserine decarboxylase proenzyme (psd, P0A8K1); Phosphatidylglycerophosphatase B (pgpB, P0A924)

Metabolites:
CDP-DG(19:1(9Z)/18:1(9Z)); CL(16:0/19:0cycv8c/19:0cycv8c/18:1(9Z)); Carbon dioxide; Coenzyme A; Cytidine monophosphate; Cytidine triphosphate; DG(19:1(9Z)/18:1(9Z)/0:0); Dihydroxyacetone phosphate; Ethanolamine; Glycerol 3-phosphate; Hydrogen Ion; L-Serine; LPA(18:1(9Z)/0:0); NADP; NADPH; Octadecenoyl-CoA (N-C18:1CoA); PE(19:iso/19:0cycv8c); PE(19:iso/19:iso); PG(16:0/18:1(9Z)); PGP(16:0/16:0); PGP(16:0/18:1(9Z)); PS(16:0/18:0); PS(18:0/20:0); Phosphate; Pyrophosphate; Stearoyl-CoA; Water

Summary:
Phospholipids are membrane components in E. coli. The major phospholipids of E. coli are phosphatidylethanolamine, phosphatidylglycerol, and cardiolipin. All phospholipids contain sn-glycerol-3-phosphate esterified with fatty acids at the sn-1 and sn-2 positions. The reaction starts from a glycerone phosphate (dihydroxyacetone phosphate) produced in glycolysis. The glycerone phosphate is transformed into an sn-glycerol 3-phosphate (glycerol 3 phosphate) by NADPH-driven glycerol-3-phosphate dehydrogenase. sn-Glycerol 3-phosphate is transformed to a 1-acyl-sn-glycerol 3-phosphate (lysophosphatidic acid). This can be achieved by an sn-glycerol-3-phosphate acyltransferase that interacts either with a long-chain acyl-CoA or with an acyl-[acp]. The 1-acyl-sn-glycerol 3-phosphate is transformed into a 1,2-diacyl-sn-glycerol 3-phosphate (phosphatidic acid) through a 1-acylglycerol-3-phosphate O-acyltransferase. This compound is then converted into a CPD-diacylglycerol through a CTP phosphatidate cytididyltransferase. CPD-diacylglycerol can be transformed either into an L-1-phosphatidylserine or an L-1-phosphatidylglycerol-phosphate through a phosphatidylserine synthase or a phosphatidylglycerophosphate synthase, respectively. The L-1-phosphatidylserine transforms into L-1-phosphatidylethanolamine through a phosphatidylserine decarboxylase. On the other hand, L-1-phosphatidylglycerol-phosphate gets transformed into an L-1-phosphatidyl-glycerol through a phosphatidylglycerophosphatase. These 2 products combine to produce a cardiolipin and an ethanolamine. The L-1 phosphatidyl-glycerol can also interact with cardiolipin synthase resulting in a glycerol and a cardiolipin.

References:
PMID 26443744